D-Glutamine and D-glutamate metabolism in Acidilobus saccharovorans (strain DSM 16705 / VKM B-2471 / 345-15)
Subsystem of Path2Models BMID000000141245, a genome-scale metabolic model of Acidilobus saccharovorans (strain DSM 16705 / VKM B-2471 / 345-15). It holds 3 reactions and 8 genes.
The model assigns no subsystems; reactions are grouped by the KEGG pathway of their KEGG reaction, so a group may be only a fragment of its pathway. Arrows are two-way because the pipeline did not curate directions.

- H2O + L-glutamine zwitterion <=> NH4(+) + L-glutamate in the intracellular. L-Glutamine amidohydrolase (EC 1.4.1.13, 1.4.7.1, 3.5.1.2, 3.5.1.38, 4.3.3.6, 6.3.5.4, 6.3.5.5), encoded by glnA [ASAC_0124] or MetaCyc_GH9G_150_MONOMER or MetaCyc_GH9G_1474_MONOMER. KEGG R00256.
- H2O + NAD(+) + L-glutamate <=> H(+) + NADH(2-) + NH4(+) + 2-oxoglutarate in the intracellular. L-glutamate:NAD+ oxidoreductase (deaminating) (EC 1.4.1.2, 1.4.1.3, 1.4.1.4), encoded by ASAC_RS06615 [ASAC_1304] or ASAC_RS03140 [ASAC_0616] or ASAC_RS04145 [ASAC_0828] or ASAC_RS07230 [ASAC_1426]. KEGG R00243.
- H2O + NADP(+) + L-glutamate <=> H(+) + NH4(+) + 2-oxoglutarate + NADPH in the intracellular. L-Glutamate:NADP+ oxidoreductase (deaminating) (EC 1.4.1.13, 1.4.1.2, 1.4.1.3, 1.4.1.4), encoded by ASAC_RS06615 [ASAC_1304] or ASAC_RS03140 [ASAC_0616] or ASAC_RS04145 [ASAC_0828] or ASAC_RS07230 [ASAC_1426] or MetaCyc_GH9G_1474_MONOMER or MetaCyc_GH9G_1349_MONOMER. KEGG R00248.